Ubiquinone and other terpenoid-quinone biosynthesis in Streptococcus agalactiae FSL S3 090
Subsystem of AGORA2 Streptococcus agalactiae FSL S3 090, a genome-scale metabolic model of Streptococcus agalactiae FSL S3 090, version 2.01. It holds 18 reactions and 1 gene.

reaction | equation | compartment | EC | gene rule | PMID
Chorismate pyruvate lyase | chorismate → 4-hydroxybenzoate + Pyruvate | cytosol | 4.1.3.40 | - | -
Hydroxybenzoate octaprenyltransferase | 4-hydroxybenzoate + all-trans-Octaprenyl diphosphate → 3-Octaprenyl-4-hydroxybenzoate + Diphosphate | cytosol | 2.5.1.39 | - | -
Octaprenyl-hydroxybenzoate decarboxylase | 3-Octaprenyl-4-hydroxybenzoate + H+ → 2-Octaprenylphenol + CO2 | cytosol | 4.1.1.- | - | -
2-Octaprenylphenol hydroxylase (anaerobic) | 2-Octaprenylphenol + 2 ATP + 3 H2O + NAD+ → 2-Octaprenyl-6-hydroxyphenol + 2 ADP + 3 H+ + NADH + 2 phosphate | cytosol | - | - | -
2-octaprenyl-6-hydroxyphenol methylase | 2-Octaprenyl-6-hydroxyphenol + S-Adenosyl-L-methionine → 2-Octaprenyl-6-methoxyphenol + S-Adenosyl-L-homocysteine + H+ | cytosol | 2.1.1.222, 2.1.1.64 | - | -
2-octaprenyl-6-methoxyphenol hydroxylase (anaerobic) | 2-Octaprenyl-6-methoxyphenol + 2 ATP + 3 H2O + NAD+ → 2-Octaprenyl-6-methoxy-1,4-benzoquinol + 2 ADP + 3 H+ + NADH + 2 phosphate | cytosol | 1.14.13.- | - | -
2-Octaprenyl-6-methoxy-benzoquinol methylase | 2-Octaprenyl-6-methoxy-1,4-benzoquinol + S-Adenosyl-L-methionine → 2-Octaprenyl-3-methyl-6-methoxy- 1,4-benzoquinol + S-Adenosyl-L-homocysteine + H+ | cytosol | 2.1.1.201 | - | -
2-Octaprenyl-3-methyl-6-methoxy-1,4-benzoquinol hydroxylase (anaerobic) | 2-Octaprenyl-3-methyl-6-methoxy- 1,4-benzoquinol + 2 ATP + 3 H2O + NAD+ → 2-Octaprenyl-3-methyl-5-hydroxy-6-methoxy-1,4-benzoquinol + 2 ADP + 3 H+ + NADH + 2 phosphate | cytosol | 1.14.13.- | - | -
3-Dimethylubiquinonol 3-methyltransferase | 2-Octaprenyl-3-methyl-5-hydroxy-6-methoxy-1,4-benzoquinol + S-Adenosyl-L-methionine → S-Adenosyl-L-homocysteine + H+ + Ubiquinol-8 | cytosol | 2.1.1.64 | - | -
S-adenosylmethione:2-demthylmenaquinone methyltransferase (menaquinone 7), reversed | S-Adenosyl-L-homocysteine + H+ + Menaquinone 7 → 2-Demethylmenaquinone 7 + S-Adenosyl-L-methionine | cytosol | 2.1.1.163 | - | -
1,4-dihydroxy-2-naphthoate polyprenyltransferase | 2-Demethylmenaquinone 7 + CO2 + NADH + Diphosphate → 1,4-Dihydroxy-2-naphthoate + all-trans-Heptaprenyl diphosphate + NAD+ | cytosol | 2.5.1.74 | - | -
1,4-dihydroxy-2-naphthoate octaprenyltransferase | 1,4-Dihydroxy-2-naphthoate + all-trans-Octaprenyl diphosphate → 2-Demethylmenaquinone 8 + CO2 + H+ + Diphosphate | cytosol | - | 1154796.3.1516.peg | -
S-adenosylmethione:2-demthylmenaquinone methyltransferase (menaquinone 8) | 2-Demethylmenaquinone 8 + S-Adenosyl-L-methionine → S-Adenosyl-L-homocysteine + H+ + Menaquinone 8 | cytosol | - | - | -
2 succinyl 6 hydroxy 2 4 cyclohexadiene 1 carboxylate synthase | 2-Oxoglutarate + H+ + Isochorismate ⇌ 2-Succinyl-6-hydroxy-2,4-cyclohexadiene-1-carboxylate + CO2 + Pyruvate | cytosol | 4.2.99.20, 2.2.1.9 | - | -
O-succinylbenzoate-CoA synthase | 2-Succinyl-6-hydroxy-2,4-cyclohexadiene-1-carboxylate → H2O + o-Succinylbenzoate | cytosol | 4.2.1.- | - | -
o-succinylbenzoate-CoA ligase | ATP + CoA + o-Succinylbenzoate → AMP + Diphosphate + O-Succinylbenzoyl-CoA | cytosol | 6.2.1.26 | - | -
naphthoate synthase | O-Succinylbenzoyl-CoA → CoA + 1,4-Dihydroxy-2-naphthoate | cytosol | 4.1.3.36 | - | -
isochorismate synthase | chorismate ⇌ Isochorismate | cytosol | 5.4.99.6 | - | -